Threonine and Lysine Metabolism in an organism or community that the file does not name
Subsystem of SRR9220161.asm1 (Gibbons-Lab/2021_microbiome_course_data), a genome-scale metabolic model of an organism or community that the file does not name. It holds 18 reactions and 31 genes.
The model file names no subsystems; reactions are grouped by the subsystem or pathway that their identifiers have in BiGG, VMH, KEGG or MetaCyc, so a group may be only a fragment of its pathway.

- Aminoacetone + H+ + NADH <=> 1-Aminopropan-2-ol + NAD+ in the cytosol. Aminopropanol dehydrogenase reversible (EC 1.1.1.75, 2.3.1.37), encoded by k141_13_51.
- L-Aspartate + ATP <=> 4-Phospho-L-aspartate + ADP in the cytosol. Aspartate kinase (EC 2.7.2.4), encoded by k141_127_8 or k141_13_44 or k141_220_1.
- L-Aspartate 4-semialdehyde + NADP+ + Phosphate <=> 4-Phospho-L-aspartate + H+ + NADPH in the cytosol. Aspartate-semialdehyde dehydrogenase (EC 1.2.1.11), encoded by k141_194_92 or k141_93_134.
- L-Allo-threonine + NADP+ <=> L-2-Amino-3-oxobutanoate + H+ + NADPH in the cytosol. L-allo-threonine dehydrogenase (EC 1.1.1.381), encoded by k141_71_36.
- L-Homoserine + NADP+ <=> L-Aspartate 4-semialdehyde + H+ + NADPH in the cytosol. Homoserine dehydrogenase (NADPH) (EC 1.1.1.3), encoded by k141_127_8 or k141_13_44.
- L-Aspartate 4-semialdehyde + Pyruvate => 2,3-Dihydrodipicolinate + 2 H2O + H+ in the cytosol. Dihydrodipicolinate synthase, encoded by k141_129_21.
- 2,3-Dihydrodipicolinate + H+ + NADPH => NADP+ + 2,3,4,5-Tetrahydrodipicolinate in the cytosol. Dihydrodipicolinate reductase (NADPH) (EC 1.3.1.26), encoded by k141_279_80.
- H2O + Succinyl-CoA + 2,3,4,5-Tetrahydrodipicolinate => CoA + N-Succinyl-2-L-amino-6-oxoheptanedioate in the cytosol. Tetrahydrodipicolinate succinylase (EC 2.3.1.117), encoded by k141_224_3 or k141_35_31.
- 2-Oxoglutarate + N-Succinyl-LL-2,6-diaminoheptanedioate <=> L-Glutamate + N-Succinyl-2-L-amino-6-oxoheptanedioate in the cytosol. Succinyldiaminopimelate transaminase (EC 2.6.1.17), encoded by k141_176_4 or k141_185_27 or k141_194_22 or k141_1_6 or k141_46_2 or k141_51_56 or k141_56_5 or k141_98_53.
- ATP + L-Homoserine => ADP + H+ + O-Phospho-L-homoserine in the cytosol. Homoserine kinase (EC 2.7.1.39), encoded by k141_127_7.
- H2O + O-Phospho-L-homoserine => Phosphate + L-Threonine in the cytosol. Threonine synthase (EC 4.2.3.1), encoded by k141_127_6.
- L-Threonine => Acetaldehyde + Glycine in the cytosol. Threonine aldolase (EC 4.1.2.48, 4.1.2.5), encoded by k141_192_6 or k141_275_32.
- H2O + L-Threonine O-3-phosphate => Phosphate + L-Threonine in the periplasm. Phospho-L-threonine phosphatase (periplasmic) (EC 3.1.3), encoded by k141_214_34 or k141_69_17.
- H2O + N-Succinyl-LL-2,6-diaminoheptanedioate => LL-2,6-Diaminoheptanedioate + Succinate in the cytosol. Succinyl-diaminopimelate desuccinylase (EC 3.5.1.18), encoded by k141_129_13.
- LL-2,6-Diaminoheptanedioate <=> Meso-2,6-Diaminoheptanedioate in the cytosol. Diaminopimelate epimerase (EC 5.1.1.7), encoded by k141_77_43.
- Meso-2,6-Diaminoheptanedioate + H+ => CO2 + L-Lysine in the cytosol. Diaminopimelate decarboxylase (EC 4.1.1.20), encoded by k141_273_35.
- H+ + L-Lysine => 1,5-Diaminopentane + CO2 in the cytosol. Lysine decarboxylase (EC 4.1.1.18), encoded by k141_124_1 or k141_44_69 or k141_44_83.
- L-Allo-threonine => Acetaldehyde + Glycine in the cytosol. L-allo-Threonine Aldolase, encoded by k141_192_6 or k141_275_32.

Genes: k141_13_51, k141_194_92, k141_93_134, k141_127_8, k141_13_44, k141_220_1, k141_71_36, k141_273_35, k141_77_43, k141_279_80, k141_129_21, k141_127_7, k141_124_1, k141_44_69, k141_44_83, k141_214_34, k141_69_17, k141_129_13, k141_176_4, k141_185_27, k141_194_22, k141_1_6, k141_46_2, k141_51_56, k141_56_5, k141_98_53, k141_224_3, k141_35_31, k141_192_6, k141_275_32, k141_127_6